Achromobacter xylosoxidans NJ7201_G1323 (cristalzucsd/Achromobacter_xylosoxidans): Pentose phosphate pathway
Organism: Achromobacter xylosoxidans
10 reactions and 10 genes.
The model file names no subsystems; reactions are grouped by the subsystem or pathway that their identifiers have in BiGG, VMH, KEGG or MetaCyc, so a group may be only a fragment of its pathway.

1. 6-phosphogluconate dehydratase (EDD), EC 4.2.1.12
   6-Phospho-D-gluconate -> H2O + 2-Dehydro-3-deoxy-D-gluconate 6-phosphate  (cytoplasm)
   Genes: fig|85698.285.peg.5389
   Rhea 17280, 17278; KEGG R02036; MetaNetX MNXR97898

2. 2-dehydro-3-deoxy-phosphogluconate aldolase (EDA), EC 4.1.2.14, 4.1.2.55
   2-Dehydro-3-deoxy-D-gluconate 6-phosphate -> Glyceraldehyde 3-phosphate + Pyruvate  (cytoplasm)
   Genes: fig|85698.285.peg.5137
   Rhea 17092, 17091; KEGG R05605; MetaNetX MNXR97897

3. Transaldolase (TALA), EC 2.2.1.2
   Glyceraldehyde 3-phosphate + Sedoheptulose 7-phosphate <-> D-Erythrose 4-phosphate + D-Fructose 6-phosphate  (cytoplasm)
   Genes: fig|85698.285.peg.1390 or fig|85698.285.peg.1390
   Rhea 17056, 17055; KEGG R01827; MetaNetX MNXR104715

4. Sedoheptulose 1,7-bisphosphate D-glyceraldehyde-3-phosphate-lyase (FBA3), EC 4.1.2.13
   Sedoheptulose 1,7-bisphosphate <-> Dihydroxyacetone phosphate + D-Erythrose 4-phosphate  (cytoplasm)
   Genes: fig|85698.285.peg.1319
   Rhea 30167, 30170; KEGG R01829; MetaNetX MNXR99461

5. Transketolase (TKT2), EC 2.2.1.1
   D-Xylulose 5-phosphate + D-Erythrose 4-phosphate <-> Glyceraldehyde 3-phosphate + D-Fructose 6-phosphate  (cytoplasm)
   Genes: (fig|85698.285.peg.1568 and fig|85698.285.peg.1567) or fig|85698.285.peg.1259
   Rhea 27627, 27628; KEGG R01830; MetaNetX MNXR104869

6. Transketolase (TKT1), EC 2.2.1.1
   Alpha-D-Ribose 5-phosphate + D-Xylulose 5-phosphate <-> Glyceraldehyde 3-phosphate + Sedoheptulose 7-phosphate  (cytoplasm)
   Genes: fig|85698.285.peg.1259 or fig|85698.285.peg.1567 or fig|85698.285.peg.1259
   MetaNetX MNXR104868

7. Phosphogluconate dehydrogenase (GND), EC 1.1.1.44, 1.1.1.351
   6-Phospho-D-gluconate + NADP+ -> D-Ribulose 5-phosphate + NADPH + CO2  (cytoplasm)
   Rhea 10116, 10117; KEGG R01528; MetaNetX MNXR100389

8. Ribulose 5-phosphate 3-epimerase (RPE), EC 5.1.3.1
   D-Ribulose 5-phosphate <-> D-Xylulose 5-phosphate  (cytoplasm)
   Genes: fig|85698.285.peg.5746
   Rhea 13677, 13680; KEGG R01529; MetaNetX MNXR104083

9. Ribose-5-phosphate isomerase (RPI), EC 5.3.1.6
   Alpha-D-Ribose 5-phosphate <-> D-Ribulose 5-phosphate  (cytoplasm)
   Genes: fig|85698.285.peg.4324
   MetaNetX MNXR104084

10. Glucose 6-phosphate dehydrogenase (G6PDH2r), EC 1.1.1.363, 1.1.1.49
   NADP+ + D-Glucose 6-phosphate <-> H+ + 6-phospho-D-glucono-1,5-lactone + NADPH  (cytoplasm)
   Genes: fig|85698.285.peg.1608
   Rhea 15842, 15843; KEGG R00835; MetaNetX MNXR99907